One subsystem of Bacillus subtilis subsp. subtilis str. 168 SEED model (ModelSEED/ProjectNotebooks), a genome-scale metabolic model of Bacillus subtilis subsp. subtilis str. 168: 9 reactions and 9 genes.
The model file names no subsystems; reactions are grouped by the subsystem or pathway that their identifiers have in BiGG, VMH, KEGG or MetaCyc, so a group may be only a fragment of its pathway.

1. 2,3,4,5-Tetrahydrodipicolinate:NADP+ oxidoreductase, EC 1.3.1.26
   NADPH + H+ + Dihydrodipicolinate -> NADP + tetrahydrodipicolinate  (cytosol)
   Genes: peg.2253

2. Acetyl-CoA:L-2,3,4,5-tetrahydrodipicolinate N2-acetyltransferase, EC 2.3.1.89
   H2O + Acetyl-CoA + tetrahydrodipicolinate -> CoA + L-2-Acetamido-6-oxopimelate  (cytosol)
   Genes: peg.1420

3. Acetyl-L,L-diaminopimelate aminotransferase, EC 2.6.1.-
   L-Glutamate + L-2-Acetamido-6-oxopimelate -> 2-Oxoglutarate + N-acetyl-LL-2,6-diaminopimelate  (cytosol)
   Genes: peg.1402

4. N6-Acetyl-LL-2,6-diaminoheptanedioate amidohydrolase, EC 3.5.1.47
   H2O + N-acetyl-LL-2,6-diaminopimelate <-> Acetate + LL-2,6-Diaminopimelate  (cytosol)
   Genes: peg.1421

5. LL-2,6-Diaminoheptanedioate 2-epimerase, EC 5.1.1.7
   LL-2,6-Diaminopimelate <-> meso-2,6-Diaminopimelate  (cytosol)
   Genes: peg.3223

6. meso-2,6-Diaminoheptanedioate carboxy-lyase, EC 4.1.1.20
   H+ + meso-2,6-Diaminopimelate -> CO2 + L-Lysine  (cytosol)
   Genes: peg.2343

7. UDP-N-acetylmuramoyl-L-alanyl-D-glutamate:meso-2,6-, EC 6.3.2.13
   ATP + meso-2,6-Diaminopimelate + UDP-N-acetylmuramoyl-L-alanyl-D-glutamate -> ADP + Phosphate + H+ + UDP-N-acetylmuramoyl-L-alanyl-D-gamma-glutamyl-meso-2-6-diaminopimelate  (cytosol)
   Genes: peg.1520

8. UDP-N-acetylmuramoyl-L-alanyl-D-glutamyl-meso-2,6-, EC 6.3.2.10
   ATP + Ala-Ala + UDP-N-acetylmuramoyl-L-alanyl-D-gamma-glutamyl-meso-2-6-diaminopimelate -> ADP + Phosphate + H+ + UDP-N-acetylmuramoyl-L-alanyl-D-glutamyl-6-carboxy-L-lysyl-D-alanyl- D-alanine  (cytosol)
   Genes: peg.457

9. N-Succinyl-LL-2,6-diaminoheptanedioate amidohydrolase, EC 3.5.1.18
   H2O + N-Succinyl-L-2,6-diaminopimelate -> Succinate + LL-2,6-Diaminopimelate  (cytosol)
   Genes: peg.1975

Genes: peg.1421, peg.1420, peg.1402, peg.2343, peg.3223, peg.2253, peg.1975, peg.1520, peg.457

Subsystem: Lysine biosynthesis